One subsystem of GCA_010120595.1 (dienerlab/2026_strain_course), a genome-scale metabolic model of an organism or community that the file does not name: 19 reactions.

1. Succinyl-CoA:acetyl-CoA C-acyltransferase, EC 2.3.1.16, 2.3.1.9
   CoA + 3-Oxoadipyl-CoA => Acetyl-CoA + Succinyl-CoA  (cytosol)

2. acetyl-CoA:propanoyl-CoA 2-C-acetyltransferase, EC 2.3.1.16, 2.3.1.9
   Acetyl-CoA + Propionyl-CoA <=> CoA + 2-Methylacetoacetyl-CoA  (cytosol)

3. butanoyl-CoA:acetyl-CoA C-butanoyltransferase, EC 2.3.1.16, 2.3.1.9
   Acetyl-CoA + Butyryl-CoA <=> CoA + 3-Oxohexanoyl-CoA  (cytosol)

4. Octanoyl-CoA:acetyl-CoA C-acyltransferase, EC 2.3.1.16, 2.3.1.9
   Acetyl-CoA + Octanoyl-CoA <=> CoA + 3-Oxodecanoyl-CoA  (cytosol)

5. myristoyl-CoA:acetylCoA C-myristoyltransferase, EC 2.3.1.16, 2.3.1.9
   Acetyl-CoA + Myristoyl-CoA <=> CoA + 3-Oxopalmitoyl-CoA  (cytosol)

6. Decanoyl-CoA:acetyl-CoA C-acyltransferase, EC 2.3.1.16, 2.3.1.9
   Acetyl-CoA + Decanoyl-CoA <=> CoA + 3-Oxododecanoyl-CoA  (cytosol)

7. Hexanoyl-CoA:acetyl-CoA C-acyltransferase, EC 2.3.1.16, 2.3.1.9
   Acetyl-CoA + Hexanoyl-CoA <=> CoA + 3-Oxooctanoyl-CoA  (cytosol)

8. rxn03796, EC 2.3.1.16, 2.3.1.9
   CoA + Benzoyl acetyl-CoA <=> H+ + Acetyl-CoA + Benzoyl-CoA  (cytosol)

9. Acyl-CoA:acetyl-CoA C-acyltransferase, EC 2.3.1.16, 2.3.1.9
   Acetyl-CoA + Acyl-CoA <=> CoA + 3-Oxoacyl-CoA  (cytosol)

10. Lauroyl-CoA:acetyl-CoA C-acyltransferase, EC 2.3.1.16, 2.3.1.9
   Acetyl-CoA + Lauroyl-CoA <=> CoA + 3-Oxotetradecanoyl-CoA  (cytosol)

11. rxn07681, EC 2.3.1.16, 2.3.1.9
   Acetyl-CoA + OPC6-CoA <=> CoA + 3-Oxo-OPC8-CoA  (cytosol)

12. rxn07685, EC 2.3.1.16, 2.3.1.9
   Acetyl-CoA + OPC4-CoA <=> CoA + 3-Oxo-OPC6-CoA  (cytosol)

13. rxn07689, EC 2.3.1.16, 2.3.1.9
   Acetyl-CoA + (+)-7-Isojasmonic acid CoA <=> CoA + 3-Oxo-OPC4-CoA  (cytosol)

14. rxn07727, EC 2.3.1.16, 2.3.1.9
   Acetyl-CoA + (4Z,7Z,10Z,13Z,16Z,19Z)-Docosahexaenoyl-CoA <=> CoA + (6Z,9Z,12Z,15Z,18Z,21Z)-3-Oxotetracosahexa-6,9,12,15,18,21-enoyl-CoA  (cytosol)

15. rxn07743, EC 2.3.1.16, 2.3.1.9
   Acetyl-CoA + (4Z,7Z,10Z,13Z,16Z)-Docosapentaenoyl-CoA <=> CoA + (6Z,9Z,12Z,15Z,18Z)-3-Oxotetracosapenta-6,9,12,15,18-enoyl-CoA  (cytosol)

16. 7-methyl-3-oxo-6-octenoyl-CoA:acetyl-CoA C-acyltransferase, EC 2.3.1.16, 2.3.1.9
   CoA + 7-Methyl-3-oxo-6-octenoyl-CoA <=> Acetyl-CoA + 5-Methylhex-4-enoyl-CoA  (cytosol)

17. 3-methylcrotonyl-CoA:acetyl-CoA C-acyltransferase, EC 2.3.1.16, 2.3.1.9
   CoA + 5-Methyl-3-oxo-4-hexenoyl-CoA <=> H+ + Acetyl-CoA + Dimethylacryloyl-CoA  (cytosol)

18. acetyl-CoA C-acyltransferase, putative / 3-ketoacyl-CoA thiolase, putative, EC 2.3.1.16, 2.3.1.9
   CoA + 3alpha,7alpha-Dihydroxy-5beta-24-oxocholestanoyl-CoA => Propionyl-CoA + Chenodeoxyglycocholoyl-CoA  (cytosol)

19. 3-ketoacyl-CoA thiolase, EC 2.3.1.16, 2.3.1.9
   CoA + 3-Oxostearoyl-CoA => H+ + Acetyl-CoA + Palmitoyl-CoA  (cytosol)

Subsystem: androstenedione degradation